Lactobacillus rhamnosus strain B1 (Tjmoutinho/Lactobacillus): genome-scale metabolic model of Lacticaseibacillus rhamnosus
File 47715.329.xml in the GitHub repository Tjmoutinho/Lactobacillus.

The model has 1119 reactions, 1167 metabolites and 621 genes. Metabolites by compartment: cytosol 1062, extracellular 105.
The model file names no subsystems; reactions are grouped by the subsystem or pathway that their identifiers have in BiGG, VMH, KEGG or MetaCyc, so a group may be only a fragment of its pathway.

Subsystems (reactions, genes):
- Reactions with no subsystem: 297, 220
- Transport: 111, 108
- Exchange and demand reactions: 106, 0
- Purine metabolism: 52, 42
- Pyrimidine metabolism: 45, 38
- Glycolysis / Gluconeogenesis: 23, 30
- Glycine, serine and threonine metabolism: 20, 22
- Pentose phosphate pathway: 18, 26
- Pentose and glucuronate interconversions: 17, 16
- Galactose metabolism: 15, 33
- Histidine metabolism: 15, 18
- Amino sugar and nucleotide sugar metabolism: 15, 17
- Porphyrin and chlorophyll metabolism: 14, 3
- Starch and sucrose metabolism: 12, 12
- Arginine and proline metabolism: 12, 8
- Alanine, aspartate and glutamate metabolism: 12, 13
- Fatty acid biosynthesis: 12, 5
- One carbon pool by folate: 11, 7
- Pantothenate and CoA biosynthesis: 10, 6
- Glycerophospholipid metabolism: 10, 9
- Pyruvate metabolism: 10, 19
- Fructose and mannose metabolism: 10, 19
- Nicotinate and nicotinamide metabolism: 10, 9
- Terpenoid backbone biosynthesis: 9, 10
- Cysteine and methionine metabolism: 9, 12
- Streptomycin biosynthesis: 8, 9
- Lysine biosynthesis: 8, 6
- Propanoate metabolism: 8, 12
- Glyoxylate and dicarboxylate metabolism: 8, 10
- Peptidoglycan biosynthesis: 7, 5
- Thiamine metabolism: 7, 8
- Naphthalene degradation: 7, 3
- Ubiquinone and other terpenoid-quinone biosynthesis: 7, 6
- Primary bile acid biosynthesis: 6, 2
- Vitamin B6 metabolism: 6, 4
- Phenylalanine, tyrosine and tryptophan biosynthesis: 6, 7
- Fatty acid elongation: 6, 1
- Inositol phosphate metabolism: 6, 7
- Anthocyanin biosynthesis: 6, 1
- Glutathione metabolism: 5, 6
- Sphingolipid metabolism: 4, 4
- Atrazine degradation: 4, 2
- Retinol metabolism: 4, 3
- Valine, leucine and isoleucine degradation: 4, 2
- Folate biosynthesis: 4, 2
- Tryptophan metabolism: 4, 3
- Methane metabolism: 3, 8
- Phenylalanine metabolism: 3, 6
- Citrate cycle (TCA cycle): 3, 2
- Glycerolipid metabolism: 3, 5
- Ascorbate and aldarate metabolism: 3, 4
- Taurine and hypotaurine metabolism: 3, 5
- Geraniol degradation: 3, 1
- Riboflavin metabolism: 3, 2
- Carbon fixation in photosynthetic organisms: 3, 6
- Chloroalkane and chloroalkene degradation: 3, 3
- Drug metabolism - cytochrome P450: 3, 2
- Butanoate metabolism: 3, 3
- D-Glutamine and D-glutamate metabolism: 3, 3
- Limonene and pinene degradation: 2, 1
- glycerol-3-phosphate to cytochrome bo oxidase electron transfer: 2, 1
- beta-Alanine metabolism: 2, 3
- Fatty Acid Degradation: 2, 3
- Steroid biosynthesis: 2, 1
- Arachidonic acid metabolism: 2, 1
- Ether lipid metabolism: 2, 1
- Polycyclic aromatic hydrocarbon degradation: 2, 1
- Lysine degradation: 2, 1
- D-Alanine metabolism: 2, 2
- Carotenoid biosynthesis: 2, 2
- Glycosphingolipid biosynthesis - ganglio series: 2, 3
- Benzoate degradation: 2, 2
- long-chain fatty acid activation: 2, 1
- Drug metabolism - other enzymes: 2, 2
- Tyrosine metabolism: 2, 4
- superpathway of chorismate metabolism: 2, 0
- glycine betaine biosynthesis IV (from glycine): 2, 0
- S-adenosyl-L-methionine cycle I: 1, 1
- superpathway of purines degradation in plants: 1, 1
- superpathway of (Kdo)2-lipid A biosynthesis: 1, 1
- (aminomethyl)phosphonate degradation: 1, 1
- Phosphonate and phosphinate metabolism: 1, 1
- 2-deoxy-D-glucose 6-phosphate degradation: 1, 1
- pyruvate fermentation to opines: 1, 1
- fructan biosynthesis: 1, 2
- glycerol degradation I: 1, 2
- citrate lyase activation: 1, 1
- Clavulanic acid biosynthesis: 1, 1
- Aminobenzoate degradation: 1, 1
- Synthesis and degradation of ketone bodies: 1, 1
- Lipoic acid metabolism: 1, 1
- succinoglycan biosynthesis: 1, 2
- Selenocompound metabolism: 1, 2
- Flavone and flavonol biosynthesis: 1, 1
- rubber biosynthesis: 1, 1
- Nitrogen metabolism: 1, 1
- sophoraflavanone G biosynthesis: 1, 1
- glycerol degradation V: 1, 3
- heterolactic fermentation: 1, 2
- ATP biosynthesis: 1, 5
- Lipopolysaccharide biosynthesis: 1, 1
- superpathway of methylglyoxal degradation: 1, 2
- aerobic respiration I (cytochrome c): 1, 1
- dibenzothiophene desulfurization: 1, 2
- lactose degradation II: 1, 2
- Cyanoamino acid metabolism: 1, 1
- ophiobolin F biosynthesis: 1, 3
- Metabolism of xenobiotics by cytochrome P450: 1, 2
- vicianin bioactivation: 1, 2
- L-lysine biosynthesis V: 1, 1
- superpathway of cytosolic glycolysis (plants), pyruvate dehydrogenase and TCA cycle: 1, 1
- Styrene degradation: 1, 1
- C5-Branched dibasic acid metabolism: 1, 1
- sedoheptulose bisphosphate bypass: 1, 2
- pentose phosphate pathway (oxidative branch) I: 1, 1
- 2'-deoxymugineic acid phytosiderophore biosynthesis: 1, 1
- superpathway of pentose and pentitol degradation: 1, 1
- L-isoleucine degradation I: 1, 0
- poly(ribitol phosphate) wall teichoic acid biosynthesis I (B. subtilis): 1, 0
- enterobacterial common antigen biosynthesis: 1, 0
- L-leucine degradation I: 1, 0

Biomass reaction GramPositiveBiomass auto biomass: 41.2914 ATP + 0.00793966 NAD + 0.00793966 NADP + 0.00793966 CoA + 0.00793966 FAD + 0.00793966 Pyridoxal phosphate + 0.00793966 S-Adenosyl-L-methionine + 0.261005 L-Glutamate + 0.00793966 Heme + 0.00793966 Mn2+ + 0.409331 Glycine + 0.00793966 Zn2+ + 0.267561 L-Alanine + 0.0424026 GTP + 0.323695 L-Lysine + 0.148326 L-Aspartate + 0.00793966 GSH + 0.00793966 Sulfate + 0.193398 L-Arginine + 0.0261242 CTP + 0.261005 L-Glutamine + 0.216753 L-Serine + 0.00793966 TPP + 0.00793966 Cu2+ + 0.113498 L-Methionine + 0.0282247 UTP + 0.00793966 Ca2+ + 0.0544956 L-Tryptophan + 0.176189 L-Phenylalanine + 41.257 H+ + 0.11104 L-Tyrosine + 0.056954 L-Cysteine + 0.00793966 Tetrahydrofolate + 0.00793966 Cl- + 0.34746 L-Leucine + 0.0143052 dATP + 0.00793966 Putrescine + 0.0819482 L-Histidine + 0.161028 L-Proline + 0.148326 L-Asparagine + 0.00793966 Co2+ + 0.307716 L-Valine + 0.186842 L-Threonine + 0.00793966 Calomide + 0.00793966 10-Formyltetrahydrofolate + 0.00793966 K+ + 0.00793966 Riboflavin + 0.0125691 dGTP + 0.00793966 Mg + 0.00793966 Spermidine + 0.270429 L-Isoleucine + 0.00793966 5-Methyltetrahydrofolate + 0.0125691 dCTP + 0.0143052 TTP + 0.00793966 Siroheme + 0.00180606 Bactoprenyl diphosphate + 0.00793966 Fe2+ + 0.00793966 fe3 + 0.00180606 tcam + 0.00793966 ACP + 0.00793966 2-Demethylmenaquinone 8 + 0.00793966 Menaquinone 8 + 0.00858713 phosphatidylethanolamine dioctadecanoyl + 0.00858713 Phosphatidylglycerol dioctadecanoyl + 0.00793966 Ubiquinone-8 + 0.00180606 Peptidoglycan polymer (n subunits) + 0.00180606 glycerol teichoic acid (n=45), linked, unsubstituted + 0.00180606 glycerol teichoic acid (n=45), linked, D-ala substituted + 0.00180606 glycerol teichoic acid (n=45), linked, glucose substituted + 0.00858713 Diisoheptadecanoylphosphatidylethanolamine + 0.00858713 Dianteisoheptadecanoylphosphatidylethanolamine + 0.00858713 Diisoheptadecanoylphosphatidylglycerol + 0.00858713 Dianteisoheptadecanoylphosphatidylglycerol + 0.00180606 Stearoyllipoteichoic acid (n=24), linked, unsubstituted + 0.00180606 Isoheptadecanoyllipoteichoic acid (n=24), linked, unsubstituted + 0.00180606 Anteisoheptadecanoyllipoteichoic acid (n=24), linked, unsubstituted + 0.00180606 Stearoyllipoteichoic acid (n=24), linked, glucose substituted + 0.00180606 Isoheptadecanoyllipoteichoic acid (n=24), linked, glucose substituted + 0.00180606 Anteisoheptadecanoyllipoteichoic acid (n=24), linked, glucose substituted + 0.00180606 Stearoyllipoteichoic acid (n=24), linked, N-acetyl-D-glucosamine + 0.00180606 Isoheptadecanoyllipoteichoic acid (n=24), linked, N-acetyl-D-glucosamine + 0.00180606 Anteisoheptadecanoyllipoteichoic acid (n=24), linked, N-acetyl-D-glucosamine + 0.00180606 Stearoyllipoteichoic acid (n=24), linked, D-alanine substituted + 0.00180606 Isoheptadecanoyllipoteichoic acid (n=24), linked, D-alanine substituted + 0.00180606 Anteisoheptadecanoyllipoteichoic acid (n=24), linked, D-alanine substituted + 0.00858713 Stearoylcardiolipin (B. subtilis) + 0.00858713 Isoheptadecanoylcardiolipin (B. subtilis) + 0.00858713 Anteisoheptadecanoylcardiolipin (B. subtilis) + Protein biosynthesis + DNA replication + RNA transcription => 45.354 H2O + 41.257 ADP + 41.2491 Phosphate + 0.184895 PPi + 0.00793966 Dimethylbenzimidazole + 0.00793966 Cobinamide + Biomass + 0.00793966 apo-ACP + 0.00722423 Peptidoglycan polymer (n-1 subunits)